One subsystem of 1313.39228 (emmamglass/PATHGENN), a genome-scale metabolic model of an organism or community that the file does not name: 3 reactions and 5 genes.
The model file names no subsystems; reactions are grouped by the subsystem or pathway that their identifiers have in BiGG, VMH, KEGG or MetaCyc, so a group may be only a fragment of its pathway.
The model names genes by KEGG entries, such as pnp:IJ22_29990. These are probably homologs, not this organism's own genes.

1. 2'-N-acetylparomamine acetylhydrolase, EC 3.5.1.-, 3.5.1.112
   2'-N-Acetylparomamine + H2O <-> Paromamine + Acetate  (cytosol)
   Genes: ag:BAE07068

2. FMN reductase, EC 1.5.1.-, 1.5.1.29, 1.5.1.38
   FMN + NADPH + H+ <-> FMNH2 + NADP  (cytosol)
   Genes: pnp:IJ22_29990

3. FMNH2:NAD+ oxidoreductase, EC 1.5.1.-, 1.5.1.29, 1.5.1.39
   NAD + FMNH2 <-> NADH + FMN + H+  (cytosol)
   Genes: lga:LGAS_1750 or lpw:LpgJCM5343_16820 or lpw:LpgJCM5343_16810

Genes: pnp:IJ22_29990, lga:LGAS_1750, lpw:LpgJCM5343_16820, lpw:LpgJCM5343_16810, ag:BAE07068

Subsystem: Butirosin and neomycin biosynthesis